One subsystem of EMBL GEMs Lactobacillus mindensis DSM 14500, a genome-scale metabolic model of Lactobacillus mindensis DSM 14500: 4 reactions and 5 genes.
The model file names no subsystems; reactions are grouped by the subsystem or pathway that their identifiers have in BiGG, VMH, KEGG or MetaCyc, so a group may be only a fragment of its pathway.

1. Alanine racemase, EC 5.1.1.1
   L-Alanine <-> D-Alanine  (cytosol)
   Genes: WP_057888443.1

2. L-alanine transaminase, EC 2.6.1.2
   2-Oxoglutarate + L-Alanine <-> L-Glutamate + Pyruvate  (cytosol)
   Genes: WP_057888434.1

3. Aspartate transaminase, EC 2.6.1.1
   2-Oxoglutarate + L-Aspartate <-> L-Glutamate + Oxaloacetate  (cytosol)
   Genes: WP_057887694.1

4. Asparagine synthase (glutamine-hydrolysing), EC 6.3.5.4
   L-Aspartate + ATP + L-Glutamine + H2O -> AMP + L-Asparagine + L-Glutamate + H+ + Diphosphate  (cytosol)
   Genes: WP_057886958.1 or WP_057888987.1

Subsystem: Alanine and Aspartate Metabolism